One subsystem of Path2Models BMID000000142776, a genome-scale metabolic model of Taylorella equigenitalis ATCC 35865: 15 reactions and 10 genes.
The model assigns no subsystems; reactions are grouped by the KEGG pathway of their KEGG reaction, so a group may be only a fragment of its pathway. Arrows are two-way because the pipeline did not curate directions.

reaction | equation | compartment | EC | gene rule | PMID
pyruvate:pyruvate acetaldehydetransferase (decarboxylating) | H(+) + 2 pyruvate <=> CO(2) + 2-acetyllactate | intracellular | 2.2.1.6, 4.1.3.18 | KUI_1190 or KUI_1191 | -
2,3-Dihydroxy-3-methylbutanoate:NADP+ oxidoreductase (isomerizing) | H(+) + 2-acetyllactate + NADPH <=> NADP(+) + 2,3-dihydroxy-3-methylbutanoate | intracellular | 1.1.1.86 | KUI_1189 | -
2,3-Dihydroxy-3-methylbutanoate hydro-lyase | 2,3-dihydroxy-3-methylbutanoate <=> H2O + 3-methyl-2-oxobutanoate | intracellular | 4.2.1.9 | KUI_0209 | -
N-[(R)-4'-Phosphopantothenoyl]-L-cysteine carboxy-lyase | H(+) + N-[(R)-4-phosphonatopantothenoyl]-L-cysteinate <=> CO(2) + D-pantetheine 4'-phosphate | intracellular | 4.1.1.36 | KUI_1051 | -
ATP:pantothenate 4'-phosphotransferase | H(+) + D-pantetheine 4'-phosphate + ADP <=> pantetheine + ATP | intracellular | 2.7.1.33, 2.7.1.34 | KUI_0054 | -
ATP:pantetheine-4'-phosphate adenylyltransferase | H(+) + ATP + D-pantetheine 4'-phosphate <=> diphosphate(3-) + 3'-dephospho-CoA(2-) | intracellular | 2.7.7.3 | KUI_0362 | -
ATP:dephospho-CoA 3'-phosphotransferase | H(+) + CoA + ADP <=> ATP + 3'-dephospho-CoA(2-) | intracellular | 2.7.1.24 | KUI_0203 | -
Dephospho-CoA nucleotidohydrolase | H2O + 3'-dephospho-CoA(2-) <=> 2 H(+) + AMP + D-pantetheine 4'-phosphate | intracellular | 3.6.1.9 | KUI_0362 | -
(R)-4'-Phosphopantothenate:L-cysteine ligase | H(+) + diphosphate(3-) + AMP + N-[(R)-4-phosphonatopantothenoyl]-L-cysteinate <=> ATP + (R)-4'-phosphopantothenate + L-cysteine zwitterion | intracellular | 6.3.2.5 | KUI_1051 | -
(R)-4'-Phosphopantothenate:L-cysteine ligase | (R)-4'-phosphopantothenate + L-cysteine zwitterion + CTP(3-) <=> H(+) + diphosphate(3-) + CMP + N-[(R)-4-phosphonatopantothenoyl]-L-cysteinate | intracellular | 6.3.2.5 | KUI_1051 | -
ATP:pantothenate 4'-phosphotransferase | H(+) + N-[(R)-4-phosphonatopantothenoyl]-L-cysteinate + ADP <=> ATP + N-[(R)-pantothenoyl]-L-cysteinate | intracellular | 2.7.1.33 | KUI_0054 | -
(R)-Pantoate:beta-alanine ligase (AMP-forming) | H(+) + diphosphate(3-) + AMP + (R)-pantothenate <=> beta-alanine zwitterion + ATP + (R)-pantoate | intracellular | 6.3.2.1 | KUI_0199 | -
Pantothenate amidohydrolase | H2O + (R)-pantothenate <=> beta-alanine zwitterion + (R)-pantoate | intracellular | 3.5.1.22 | KUI_0199 | -
ATP:pantothenate 4'-phosphotransferase | H(+) + (R)-4'-phosphopantothenate + ADP <=> ATP + (R)-pantothenate | intracellular | 2.7.1.33 | KUI_0054 | -
CoA:apo-[acyl-carrier-protein] pantetheinephosphotransferase | CoA + apo-[acyl-carrier protein] <=> adenosine 3',5'-bisphosphate + holo-[acyl-carrier protein] | intracellular | 2.7.8.-, 2.7.8.7 | KUI_0892 | -

Genes: KUI_0209, KUI_1190, KUI_1191, KUI_0203, KUI_0892, KUI_0054, KUI_1051, KUI_0199, KUI_1189, KUI_0362

Subsystem: Pantothenate and CoA biosynthesis